978 (emmaatlls/git_repository_emma): Fatty acid activation
Organism: an organism or community that the file does not name
4 reactions and 3 genes.
The model file names no subsystems; reactions are grouped by the subsystem or pathway that their identifiers have in BiGG, VMH, KEGG or MetaCyc, so a group may be only a fragment of its pathway.

reaction | equation | compartment | EC | gene rule | PMID
Fatty acid  CoA ligase  hexadecanoate | ATP + Coenzyme A + Hexadecanoate (n-C16:0) => AMP + Palmitoyl-CoA (n-C16:0CoA) + Diphosphate | cytosol | 6.2.1.3 | JMOCGI_00146 or JMOCGI_02157 or JMOCGI_03369 | -
Fatty acid  CoA ligase  hexadecenoate | ATP + Coenzyme A + Hexadecenoate (n-C16:1) => AMP + Hexadecenoyl-CoA (n-C16:1CoA) + Diphosphate | cytosol | - | JMOCGI_00146 or JMOCGI_02157 or JMOCGI_03369 | -
Fatty acid  CoA ligase  octadecenoate | ATP + Coenzyme A + Octadecenoate (n-C18:1) => AMP + Octadecenoyl-CoA (n-C18:1CoA) + Diphosphate | cytosol | - | JMOCGI_00146 or JMOCGI_02157 or JMOCGI_03369 | -
Fatty-acid--CoA ligase | Arachidic acid + ATP + Coenzyme A <=> AMP + Arachidyl coenzyme A + Diphosphate | cytosol | - | - | -

Genes: JMOCGI_00146, JMOCGI_02157, JMOCGI_03369